Selenocompound metabolism in Gardnerella vaginalis
Subsystem of 2702.335 (emmamglass/Gardnerella_Pangenome), a genome-scale metabolic model of Gardnerella vaginalis. It holds 6 reactions and 15 genes.
The model file names no subsystems; reactions are grouped by the subsystem or pathway that their identifiers have in BiGG, VMH, KEGG or MetaCyc, so a group may be only a fragment of its pathway.
Gene identifiers with a prefix, such as gak:X907_0578, appear to be sequence matches in KEGG and can belong to other species.

- Selenate + ATP ⇌ PPi + Adenylylselenate in the cytosol. ATP:selenate adenylyltransferase (EC 2.7.7.4), encoded by gak:X907_0578 or azt:TSH58p_03810 or pmob:HG718_01310 or rpe:RPE_1761 or abq:ABAZ39_06030.
- Selenite + 3 NADPH + 4 H+ ⇌ Selenide + 3 H2O + 3 NADP in the cytosol. Hydrogen selenide:NADP+ oxidoreductase (EC 1.8.1.-, 1.8.1.9), encoded by ffa:FFWV33_10370 or sfu:Sfum_3874 or tpr:Tpau_2496 or gva:HMPREF0424_0054.
- Selenocysteine + AH2 ⇌ L-Alanine + Selenide + A in the cytosol. CHLREDRAFT_179884 aminotransferase-like protein [SP:A8JGE3_CHLRE] (EC 4.4.1.16), encoded by gva:HMPREF0424_0386 or rvi:RVIR1_05940 or cuj:CUL131002_1183c.
- Methylselenic acid + 2 NADPH + 3 H+ ⇌ Methaneselenol + 2 H2O + 2 NADP in the cytosol. methaneselenol:NADP+ oxidoreductase (EC 1.8.1.9), encoded by ffa:FFWV33_10370 or sfu:Sfum_3874 or tpr:Tpau_2496 or gva:HMPREF0424_0054.
- Selenohomocysteine + 5-Methyltetrahydropteroyltri-L-glutamate ⇌ Tetrahydropteroyltri-L-glutamate + Selenomethionine in the cytosol. 5-methyltetrahydropteroyltri-L-glutamate:L-selenohomocysteine Se-methyltransferase (EC 2.1.1.13, 2.1.1.14), encoded by gva:HMPREF0424_0934 or daa:AKL17_2636.
- ATP + 2 H+ + Selenomethionine + tRNA(Met) ⇌ Selenomethionyl-tRNA(Met) + PPi + AMP in the cytosol. Selenomethionine:tRNAMet ligase (AMP-forming) (EC 6.1.1.10), encoded by gva:HMPREF0424_1256.

Genes: gak:X907_0578, azt:TSH58p_03810, pmob:HG718_01310, rpe:RPE_1761, abq:ABAZ39_06030, ffa:FFWV33_10370, sfu:Sfum_3874, tpr:Tpau_2496, gva:HMPREF0424_0054, gva:HMPREF0424_0386, rvi:RVIR1_05940, cuj:CUL131002_1183c, gva:HMPREF0424_1256, gva:HMPREF0424_0934, daa:AKL17_2636